GCF_000203855.3_ASM20385v3_genomic (zimmmermann-kogadeeva-group/GEMsembler): glycerol-3-phosphate to fumarate electron transfer
Organism: an organism or community that the file does not name
13 reactions and 9 genes.

1. glycerol-3-phosphate dehydrogenase (menaquinone 7), EC 1.1.5.3
   Glycerol-3-phosphate + Menaquinone 7 => Glycerone-phosphate + mql7  (cytosol)
   Genes: NC_004567.2_340414_342219

2. sn-glycerol 3-phosphate:ubiquinone-8 oxidoreductase, EC 1.1.5.3
   Glycerol-3-phosphate + Ubiquinone-8 => Glycerone-phosphate + Ubiquinol-8  (cytosol)
   Genes: NC_004567.2_340414_342219

3. glycerol-3-phosphate dehydrogenase (methylmenaquinone 7), EC 1.1.5.3
   Glycerol-3-phosphate + methylmenaquinone 7 => Glycerone-phosphate + methymenaquinol 7  (cytosol)
   Genes: NC_004567.2_340414_342219

4. sn-glycerol 3-phosphate:ubiquinone oxidoreductase, EC 1.1.5.3
   Glycerol-3-phosphate + Q => Glycerone-phosphate + QH2  (cytosol)
   Genes: NC_004567.2_340414_342219

5. sn-glycerol 3-phosphate:quinone oxidoreductase, EC 1.1.5.3
   Glycerol-3-phosphate + Chinone => Glycerone-phosphate + Quinol  (cytosol)
   Genes: NC_004567.2_340414_342219

6. fumarate reductase, EC 1.3.5.1
   Fumarate + Menaquinol 8 => Succinate + Menaquinone 8  (cytosol)
   Genes: NC_004567.2_3105707_3103419 or NC_004567.2_883954_885786 or NC_004567.2_54605_52809 or NC_004567.2_2432448_2431843 or NC_004567.2_2431825_2430719 or NC_004567.2_2890976_2890428 or NC_004567.2_1304252_1304854 or NC_004567.2_1305712_1307262

7. fumarate reductase complex (i.e. FRD, involved in anaerobic respiration, repressed in aerobic respiration), EC 1.3.5.1
   Succinate + Ubiquinone-8 => Fumarate + Ubiquinol-8  (cytosol)
   Genes: NC_004567.2_1305712_1307262

8. fumarate reductase, EC 1.3.5.1
   Fumarate + 2-Demethylmenaquinol 8 => Succinate + 2-Demethylmenaquinone 8  (cytosol)
   Genes: NC_004567.2_3105707_3103419 or NC_004567.2_883954_885786 or NC_004567.2_54605_52809 or NC_004567.2_2432448_2431843 or NC_004567.2_2431825_2430719 or NC_004567.2_2890976_2890428 or NC_004567.2_1304252_1304854 or NC_004567.2_1305712_1307262

9. Succinic dehydrogenase, EC 1.3.5.1
   Succinate + Ubiquinone-6 => Fumarate + Ubiquinol-6  (cytosol)
   Genes: NC_004567.2_1305712_1307262

10. succinate dehydrogenase (menaquinol 7:0 proton), EC 1.3.5.1
   Fumarate [cytosol] + mql7 [extracellular space] <=> Succinate [cytosol] + Menaquinone 7 [extracellular space]
   Genes: NC_004567.2_3105707_3103419 or NC_004567.2_883954_885786 or NC_004567.2_54605_52809 or NC_004567.2_2432448_2431843 or NC_004567.2_2431825_2430719 or NC_004567.2_2890976_2890428 or NC_004567.2_1304252_1304854 or NC_004567.2_1305712_1307262

11. succinate dehydrogenase (methylmenaquinol 7: 0proton), EC 1.3.5.1
   Fumarate [cytosol] + methymenaquinol 7 [extracellular space] => Succinate [cytosol] + methylmenaquinone 7 [extracellular space]
   Genes: NC_004567.2_3105707_3103419 or NC_004567.2_883954_885786 or NC_004567.2_54605_52809 or NC_004567.2_2432448_2431843 or NC_004567.2_2431825_2430719 or NC_004567.2_2890976_2890428 or NC_004567.2_1304252_1304854 or NC_004567.2_1305712_1307262

12. anaerobic glycerol-3-phosphate dehydrogenase, EC 1.1.5.3
   Glycerol-3-phosphate + 2-Demethylmenaquinone 8 => Glycerone-phosphate + 2-Demethylmenaquinol 8  (cytosol)
   Genes: NC_004567.2_340414_342219

13. glycerol-3-phosphate dehydrogenase (menaquinone-8), EC 1.1.5.3
   Glycerol-3-phosphate + Menaquinone 8 => Glycerone-phosphate + Menaquinol 8  (cytosol)
   Genes: NC_004567.2_340414_342219